Vitamin A metabolism in Escherichia coli E482
Subsystem of AGORA2 Escherichia coli E482, a genome-scale metabolic model of Escherichia coli E482, version 2.01. It holds 6 reactions and 12 genes.

reaction | equation | compartment | EC | gene rule | PMID
RDH1: Retinol Dehydrogenase (All-Trans) | NAD+ + All-trans-Retinol <=> H+ + NADH + All-trans-Retinal | cytosol | 1.1.1.1, 1.1.1.105 | WP_001058802.1 or ERDG_RS15695 or ERDG_RS05690 or WP_000855625.1 or ERDG_RS25900 or ERDG_RS21290 or ERDG_RS16915 or ERDG_RS03530 | -
RADH: Retinal Dehydrogenase | H2O + NAD+ + All-trans-Retinal => 2 H+ + NADH + all-trans-retinoate | cytosol | 1.2.1.36 | ERDG_RS16080 | -
RETI1: Retinol Isomerase (11-Cis) | All-trans-Retinol <=> 11-cis-retinol | cytosol | 5.2.1.7 | WP_001216326.1 | -
HMR_6671: Long-Chain-Alcohol O-Fatty-Acyltransferase | Palmitoyl-CoA (n-C16:0CoA) + 11-cis-retinol <=> 11-Cis-Retinyl-Palmitate + CoA | cytosol | 2.3.1.75, 2.3.1.76, 2.3.1.135 | ERDG_RS10290 or WP_000086722.1 | -
RTNLAT: Acyl-CoA:retinol O-acyltransferase | Acyl coenzyme A + All-trans-Retinol <=> Retinyl Ester + CoA + H+ | cytosol | - | WP_000086722.1 or ERDG_RS10290 | -
RTNLOR: retinal:NAD+ oxidoreductase | 9-cis-Retinal + H2O + NAD+ <=> 9-cis-retinoate + 2 H+ + NADH | cytosol | - | ERDG_RS16080 | -

Genes: ERDG_RS10290, WP_000086722.1, ERDG_RS16080, WP_001058802.1, ERDG_RS15695, ERDG_RS05690, WP_000855625.1, ERDG_RS25900, ERDG_RS21290, ERDG_RS16915, ERDG_RS03530, WP_001216326.1